Tyrosine metabolism in Mycobacterium genavense ATCC 51234
Subsystem of 1408452.3 (emmamglass/ProbioticsAndWomensHealth), a genome-scale metabolic model of Mycobacterium genavense ATCC 51234. It holds 22 reactions and 25 genes.
The model file names no subsystems; reactions are grouped by the subsystem or pathway that their identifiers have in BiGG, VMH, KEGG or MetaCyc, so a group may be only a fragment of its pathway.
Identifiers like mfj:MFLOJ_19930 are KEGG genes, often of other species, which seem to stand in for this genome's matching genes.

- Homogentisate + O2 => 4-Maleylacetoacetate + H+ in the cytosol. Homogentisate 1,2-dioxygenase (EC 1.13.11.5), encoded by mfj:MFLOJ_19930.
- 3-Hydroxyphenylacetate + NADH + O2 + H+ => Homoprotocatechuate + H2O + NAD in the cytosol. 3-Hydroxyphenylacetate,NADH:oxygen oxidoreductase (3-hydroxylating) (EC 1.14.13.3, 1.14.14.9), encoded by buq:AC233_26780.
- S-Adenosyl-L-methionine + Homoprotocatechuate <=> Homovanillate + S-Adenosyl-homocysteine + H+ in the cytosol. S-Adenosyl-L-methionine:catechol O-methyltransferase (EC 2.1.1.25, 2.1.1.6), encoded by mxe:MYXE_26640 or mchi:AN480_15215.
- L-Adrenaline + S-Adenosyl-L-methionine <=> L-Metanephrine + S-Adenosyl-homocysteine + H+ in the cytosol. Adrenaline O-Methyltransferase (EC 2.1.1.6), encoded by mxe:MYXE_26640 or mchi:AN480_15215.
- Dihydroxymandelic acid + S-Adenosyl-L-methionine <=> Vanillylmandelic acid + S-Adenosyl-homocysteine + H+ in the cytosol. S-Adenosyl-L-methionine:catechol O-methyltransferase (EC 2.1.1.6), encoded by mxe:MYXE_26640 or mchi:AN480_15215.
- Dopamine + S-Adenosyl-L-methionine <=> 3-Methoxytyramine + S-Adenosyl-homocysteine + H+ in the cytosol. RXN6666-7 (EC 2.1.1.6), encoded by mxe:MYXE_26640 or mchi:AN480_15215.
- S-Adenosyl-L-methionine + 3,4-Dihydroxyphenylethyleneglycol <=> 3-Methoxy-4-hydroxyphenylethyleneglycol + S-Adenosyl-homocysteine + H+ in the cytosol. S-Adenosyl-L-methionine:catechol O-methyltransferase (EC 2.1.1.6), encoded by mxe:MYXE_26640 or mchi:AN480_15215.
- Arterenol + S-Adenosyl-L-methionine <=> L-Normetanephrine + S-Adenosyl-homocysteine + H+ in the cytosol. Noradrenaline O-Methyltransferase (EC 2.1.1.6), encoded by mxe:MYXE_26640 or mchi:AN480_15215.
- H2O + O2 + L-Normetanephrine => 3-Methoxy-4-hydroxyphenylglycolaldehyde + NH3 + H2O2 in the cytosol. Normetanephrine Oxidase (EC 1.4.3.4), encoded by mfj:MFLOJ_47730.
- H2O + O2 + 3-Methoxytyramine => 3-Methoxy-4-hydroxyphenylacetaldehyde + NH3 + H2O2 in the cytosol. 3-Methoxytyramine:Oxygen Oxidoreductase (Deaminating) (Copper-Containing) (EC 1.4.3.4), encoded by mfj:MFLOJ_47730.
- H2O + O2 + L-Metanephrine => H2O2 + Methanamine + 3-Methoxy-4-hydroxyphenylglycolaldehyde in the cytosol. Metanephrine Oxidase (EC 1.4.3.4), encoded by mfj:MFLOJ_47730.
- 4-Hydroxyphenylacetate + NADH + O2 + H+ => Homoprotocatechuate + H2O + NAD in the cytosol. 4-hydroxyphenylacetate,NADH:oxygen oxidoreductase (3-hydroxylating) (EC 1.14.13.3, 1.14.14.9), encoded by buq:AC233_26780.
- 5-Carboxy-2-oxohept-3-enedioate + H+ => 2-Hydroxyhepta-2,4-dienedioate + CO2 in the cytosol. 5-Oxopent-3-ene-1,2,5-tricarboxylate carboxy-lyase (EC 4.1.1.68), encoded by sti:Sthe_2803.
- 2-Oxohept-3-enedioate <=> 2-Hydroxyhepta-2,4-dienedioate in the cytosol. rxn02885 (EC 5.3.2.M1, 5.3.3.-), encoded by sti:Sthe_2803.
- Fumarylacetoacetate + H2O => H+ + Fumarate + Acetoacetate in the cytosol. 4-Fumarylacetoacetate fumarylhydrola (EC 3.7.1.2), encoded by hau:Haur_1208.
- L-Dopa + O2 => 4-(L-Alanin-3-yl)-2-hydroxy-cis,cis-muconate 6-semialdehyde + H+ in the cytosol. 3,4-Dihydroxy-L-Phenylalanine:Oxygen 4,5-Oxidoreductase (Recyclizing) (EC 1.13.11.-, 1.13.11.29), encoded by mtv:RVBD_0781.
- Pyruvate + 4-Oxobutanoate <=> 2,4-Dihydroxyhept-2-enedioate in the cytosol. rxn01203 (EC 4.1.2.-), encoded by mfj:MFLOJ_31760.
- H2O + O2 + L-Adrenaline => H2O2 + Methanamine + 3,4-Dihydroxymandelaldehyde in the cytosol. Adrenaline Oxidase (EC 1.4.3.4), encoded by mfj:MFLOJ_47730.
- 3,4-Dihydroxymandelaldehyde + NADH + H+ <=> 3,4-Dihydroxyphenylethyleneglycol + NAD in the cytosol. 3,4-Dihydroxyphenylglycolaldehyde Reductase (EC 1.1.1.1), encoded by tvo:TVG1348694 or scu:SCE1572_42825 or mfj:MFLOJ_58300 or mgo:AFA91_11390 or bmd:BMD_3612 or nfa:NFA_35620 or rpb:RPB_1148 or nox:C5F49_08090 or rle:pRL120042 or mfj:MFLOJ_41770 or gom:D7316_00146 or mdx:BTO20_12475 or toy:FO059_07865 or mfj:MFLOJ_06010 or msm:MSMEG_6616 or bti:BTG_02115.
- H2O + O2 + Dopamine => Protocatechuatealdehyde + NH3 + H2O2 in the cytosol. 4-(2-Aminoethyl)-1,2-benzenediol:oxygen (EC 1.4.3.21, 1.4.3.4, 1.4.3.6), encoded by mfj:MFLOJ_47730.
- Tyramine + H2O + O2 => 4-Hydroxyphenylacetaldehyde + NH3 + H2O2 in the cytosol. Tyramine:oxygen oxidoreductase(deaminating)(flavin-containing) (EC 1.4.3.21, 1.4.3.4, 1.4.3.6), encoded by mfj:MFLOJ_47730.
- H2O + O2 + Arterenol => NH3 + H2O2 + 3,4-Dihydroxymandelaldehyde in the cytosol. Noradrenaline Oxidase (EC 1.4.3.4), encoded by mfj:MFLOJ_47730.

Genes: tvo:TVG1348694, scu:SCE1572_42825, mfj:MFLOJ_58300, mgo:AFA91_11390, bmd:BMD_3612, nfa:NFA_35620, rpb:RPB_1148, nox:C5F49_08090, rle:pRL120042, mfj:MFLOJ_41770, gom:D7316_00146, mdx:BTO20_12475, toy:FO059_07865, mfj:MFLOJ_06010, msm:MSMEG_6616, bti:BTG_02115, mfj:MFLOJ_19930, buq:AC233_26780, sti:Sthe_2803, mxe:MYXE_26640, mchi:AN480_15215, hau:Haur_1208, mtv:RVBD_0781, mfj:MFLOJ_31760, mfj:MFLOJ_47730